# Cardiolipin Biosynthesis CL(18:2(9Z,12Z)/18:2(9Z,12Z)/18:2(9Z,12Z)/20:2(11Z,14Z)) (SMP0657589)

Organism: Rattus norvegicus
Category: Metabolite Pathway / Metabolic
Propagated by homology from SMP0217688

## Summary
Cardiolipin (CL) is an important component of the inner mitochondrial membrane where it constitutes about 20% of the total lipid composition. It is essential for the optimal function of numerous enzymes that are involved in mitochondrial energy metabolism (Wikipedia). Cardiolipin biosynthesis occurs mainly in the mitochondria, but there also exists an alternative synthesis route for CDP-diacylglycerol that takes place in the endoplasmic reticulum. This second route may supplement this pathway. All membrane-localized enzymes are coloured dark green in the image. First, dihydroxyacetone phosphate (or glycerone phosphate) from glycolysis is used by the cytosolic enzyme glycerol-3-phosphate dehydrogenase [NAD(+)] to synthesize sn-glycerol 3-phosphate. Second, the mitochondrial outer membrane enzyme glycerol-3-phosphate acyltransferase esterifies an acyl-group to the sn-1 position of sn-glycerol 3-phosphate to form 1-acyl-sn-glycerol 3-phosphate (lysophosphatidic acid or LPA). Third, the enzyme 1-acyl-sn-glycerol-3-phosphate acyltransferase converts LPA into phosphatidic acid (PA or 1,2-diacyl-sn-glycerol 3-phosphate) by esterifying an acyl-group to the sn-2 position of the glycerol backbone. PA is then transferred to the inner mitochondrial membrane to continue cardiolipin synthesis. Fourth, magnesium-dependent phosphatidate cytidylyltransferase catalyzes the conversion of PA into CDP-diacylglycerol. Fifth, CDP-diacylglycerol--glycerol-3-phosphate 3-phosphatidyltransferase synthesizes phosphatidylglycerophosphate (PGP). Sixth, phosphatidylglycerophosphatase and protein-tyrosine phosphatase dephosphorylates PGP to form phosphatidylglycerol (PG). Last, cardiolipin synthase catalyzes the synthesis of cardiolipin by transferring a phosphatidyl group from a second CDP-diacylglycerol to PG. It requires a divalent metal cation cofactor.

## References
PMID 15057822, PMID 22673903, PMID 15489334, PMID 15632090